Cardiolipin Biosynthesis CL(14:0/a-15:0/a-15:0/i-24:0) (SMP0221702)

Organism: Homo sapiens
Category: Metabolite Pathway / Metabolic

Description:
Cardiolipin (CL) is an important component of the inner mitochondrial membrane where it constitutes about 20% of the total lipid composition. It is essential for the optimal function of numerous enzymes that are involved in mitochondrial energy metabolism (Wikipedia). Cardiolipin biosynthesis occurs mainly in the mitochondria, but there also exists an alternative synthesis route for CDP-diacylglycerol that takes place in the endoplasmic reticulum. This second route may supplement this pathway. All membrane-localized enzymes are coloured dark green in the image. First, dihydroxyacetone phosphate (or glycerone phosphate) from glycolysis is used by the cytosolic enzyme glycerol-3-phosphate dehydrogenase [NAD(+)] to synthesize sn-glycerol 3-phosphate. Second, the mitochondrial outer membrane enzyme glycerol-3-phosphate acyltransferase esterifies an acyl-group to the sn-1 position of sn-glycerol 3-phosphate to form 1-acyl-sn-glycerol 3-phosphate (lysophosphatidic acid or LPA). Third, the enzyme 1-acyl-sn-glycerol-3-phosphate acyltransferase converts LPA into phosphatidic acid (PA or 1,2-diacyl-sn-glycerol 3-phosphate) by esterifying an acyl-group to the sn-2 position of the glycerol backbone. PA is then transferred to the inner mitochondrial membrane to continue cardiolipin synthesis. Fourth, magnesium-dependent phosphatidate cytidylyltransferase catalyzes the conversion of PA into CDP-diacylglycerol. Fifth, CDP-diacylglycerol--glycerol-3-phosphate 3-phosphatidyltransferase synthesizes phosphatidylglycerophosphate (PGP). Sixth, phosphatidylglycerophosphatase and protein-tyrosine phosphatase dephosphorylates PGP to form phosphatidylglycerol (PG). Last, cardiolipin synthase catalyzes the synthesis of cardiolipin by transferring a phosphatidyl group from a second CDP-diacylglycerol to PG. It requires a divalent metal cation cofactor.

Proteins:
Glycerol-3-phosphate dehydrogenase [NAD(+)], cytoplasmic (GPD1, P21695); 1-Acyl-sn-glycerol-3-phosphate acyltransferase epsilon (AGPAT5, Q9NUQ2); Phosphatidate cytidylyltransferase 2 (CDS2, O95674); CDP-diacylglycerol--glycerol-3-phosphate 3-phosphatidyltransferase, mitochondrial (PGS1, Q32NB8); Phosphatidylglycerophosphatase and protein-tyrosine phosphatase 1 (PTPMT1, Q8WUK0); Cardiolipin synthase (CRLS1, Q9UJA2); Glycerol-3-phosphate acyltransferase

Genes in the diagram:
GPAM

Metabolites:
CDP-DG(14:0/18:1(9Z)); Coenzyme A; Cytidine monophosphate; Cytidine triphosphate; Dihydroxyacetone phosphate; Glycerol 3-phosphate; Hydrogen Ion; LysoPA(14:0/0:0); NAD; NADH; Oleoyl-CoA; PA(14:0/18:1(9Z)); PG(16:0/16:0); PGP(14:0/18:1(9Z)); Phosphate; Pyrophosphate; Tetradecanoyl-CoA ; Water

Reactions among these elements:
1. Dihydroxyacetone phosphate + NADH => Glycerol 3-phosphate + NAD; catalysed by Glycerol-3-phosphate dehydrogenase [NAD(+)], cytoplasmic (GPD1)
2. CDP-DG(14:0/18:1(9Z)) + Glycerol 3-phosphate => PGP(14:0/18:1(9Z)) + Cytidine monophosphate; catalysed by CDP-diacylglycerol--glycerol-3-phosphate 3-phosphatidyltransferase, mitochondrial
3. Tetradecanoyl-CoA  + Glycerol 3-phosphate => Coenzyme A + LysoPA(14:0/0:0); catalysed by Glycerol-3-phosphate acyltransferase (GPAM), glycerol-3-phosphate acyltransferase
4. LysoPA(14:0/0:0) + Oleoyl-CoA => Coenzyme A + PA(14:0/18:1(9Z)); catalysed by 1-Acyl-sn-glycerol-3-phosphate acyltransferase epsilon

References:
PMID 16678169, PMID 21173190, PMID 22409430, PMID 18238778, PMID 24549054, PMID 7772607, PMID 14702039, PMID 17974005